Arginine and proline metabolism in Escherichia coli str. K-12 substr. MG1655
Subsystem of model_WT_Acetone_iML1515 (anicetdji/metabolic-modelling), a genome-scale metabolic model of Escherichia coli str. K-12 substr. MG1655. It holds 39 reactions and 41 genes.
The model file names no subsystems; reactions are grouped by the subsystem or pathway that their identifiers have in BiGG, VMH, KEGG or MetaCyc, so a group may be only a fragment of its pathway.

reaction | equation | compartment | EC | gene rule | PMID
ACODA: Acetylornithine deacetylase | N2-Acetyl-L-ornithine + H2O => Acetate + Ornithine | cytosol | 3.5.1.14, 3.5.1.16 | argE | -
OCBT: Ornithine carbamoyltransferase | Carbamoyl phosphate + Ornithine <=> L-Citrulline + H+ + Phosphate | cytosol | 2.1.3.3 | argI or argF | -
ARGSS: Argininosuccinate synthase | L-Aspartate + ATP + L-Citrulline => AMP + N(omega)-(L-Arginino)succinate + H+ + Diphosphate | cytosol | 6.3.4.5 | argG | -
ARGSL: Argininosuccinate lyase | N(omega)-(L-Arginino)succinate <=> L-Arginine + Fumarate | cytosol | 4.3.2.1 | argH | -
ARGDC: Arginine decarboxylase | L-Arginine + H+ => Agmatine + CO2 | cytosol | 4.1.1.19 | adiA | -
AGMT: Agmatinase | Agmatine + H2O => Putrescine + Urea | cytosol | 3.5.3.11 | speB | -
PTRCTA: Putrescine Transaminase | 2-Oxoglutarate + Putrescine => 4-Aminobutanal + L-Glutamate | cytosol | 2.6.1.29, 2.6.1.82 | patA | -
ABUTD: Aminobutyraldehyde dehydrogenase | 4-Aminobutanal + H2O + NAD+ => 4-Aminobutanoate + 2 H+ + NADH | cytosol | 1.2.1.-, 1.2.1.19, 1.2.1.3 | patD | -
ABTA: 4-aminobutyrate transaminase | 4-Aminobutanoate + 2-Oxoglutarate => L-Glutamate + Succinic semialdehyde | cytosol | 2.6.1.19 | gabT or puuE | -
ACGS: N-acetylglutamate synthase | Acetyl-CoA + L-Glutamate => N-Acetyl-L-glutamate + CoA + H+ | cytosol | 2.3.1.1 | argA | -
ACGK: Acetylglutamate kinase | N-Acetyl-L-glutamate + ATP => N-Acetyl-L-glutamyl 5-phosphate + ADP | cytosol | 2.7.2.8 | argB | -
AGPR: N-acetyl-g-glutamyl-phosphate reductase | N-Acetyl-L-glutamate 5-semialdehyde + NADP+ + Phosphate <=> N-Acetyl-L-glutamyl 5-phosphate + H+ + NADPH | cytosol | 1.2.1.38 | argC | -
ACOTA: Acetylornithine transaminase | N2-Acetyl-L-ornithine + 2-Oxoglutarate <=> N-Acetyl-L-glutamate 5-semialdehyde + L-Glutamate | cytosol | 2.6.1.11 | astC or argD or gabT or puuE | -
GLU5K: Glutamate 5-kinase | ATP + L-Glutamate => ADP + L-Glutamate 5-phosphate | cytosol | 2.7.2.11 | proB | -
G5SD: Glutamate-5-semialdehyde dehydrogenase | L-Glutamate 5-phosphate + H+ + NADPH => L-Glutamate 5-semialdehyde + NADP+ + Phosphate | cytosol | 1.2.1.41 | proA | -
G5SADs: L-glutamate 5-semialdehyde dehydratase (spontaneous) | L-Glutamate 5-semialdehyde => 1-Pyrroline-5-carboxylate + H2O + H+ | cytosol | - | none (spontaneous) | -
P5CD: 1-pyrroline-5-carboxylate dehydrogenase | 1-Pyrroline-5-carboxylate + 2 H2O + NAD+ => L-Glutamate + H+ + NADH | cytosol | 1.2.1.88, 1.5.1.12 | putA | -
P5CR: Pyrroline-5-carboxylate reductase | 1-Pyrroline-5-carboxylate + 2 H+ + NADPH => NADP+ + L-Proline | cytosol | 1.5.1.2 | proC | -
PROD3: Proline dehydrogenase (q8) | L-Proline + Ubiquinone-8 => 1-Pyrroline-5-carboxylate + H+ + Ubiquinol-8 | cytosol | - | putA | -
GHBDHx: Gamma-hydroxybutyrate dehydrogenase (NADH) | H+ + NADH + Succinic semialdehyde <=> Gamma-hydroxybutyrate + NAD+ | cytosol | 1.1.1.61 | yihU | -
SSALx: Succinate-semialdehyde dehydrogenase (NAD) | H2O + NAD+ + Succinic semialdehyde => 2 H+ + NADH + Succinate | cytosol | 1.2.1.16, 1.2.1.24 | sad | -
SSALy: Succinate-semialdehyde dehydrogenase (NADP) | H2O + NADP+ + Succinic semialdehyde => 2 H+ + NADPH + Succinate | cytosol | 1.2.1.16, 1.2.1.79 | sad or gabD | -
SPMS: Spermidine synthase | S-Adenosylmethioninamine + Putrescine => 5-Methylthioadenosine + H+ + Spermidine | cytosol | 2.5.1.16 | speE | -
MTAN: Methylthioadenosine nucleosidase | 5-Methylthioadenosine + H2O => 5-Methylthio-D-ribose + Adenine | cytosol | 3.2.2.16, 3.2.2.9 | mtn | -
GSPMDS: Glutathionylspermidine synthetase | ATP + Reduced glutathione + Spermidine => ADP + Glutathionylspermidine + H+ + Phosphate | cytosol | 6.3.1.8, 6.3.1.9 | gss | -
GSPMDA: Glutathionylspermidine amidase | Glutathionylspermidine + H2O => Reduced glutathione + Spermidine | cytosol | 3.5.1.-, 3.5.1.78 | gss | -
SPMDAT1: Spermidine acetyltransferase | Acetyl-CoA + Spermidine => N1-Acetylspermidine + CoA + H+ | cytosol | 2.3.1.57 | speG | -
SPMDAT2: Spermidine acetyltransferase (N8) | Acetyl-CoA + Spermidine => CoA + H+ + N8-Acetylspermidine | cytosol | 2.3.1.57, 2.6.1.29 | speG | -
AST: Arginine succinyltransferase | L-Arginine + Succinyl-CoA => CoA + H+ + N2-Succinyl-L-arginine | cytosol | 2.3.1.109 | astA | -
SADH: Succinylarginine dihydrolase | 2 H2O + 2 H+ + N2-Succinyl-L-arginine => CO2 + 2 Ammonium + N2-Succinyl-L-ornithine | cytosol | 3.5.3.23 | astB | -
SOTA: Succinylornithine transaminase | 2-Oxoglutarate + N2-Succinyl-L-ornithine => L-Glutamate + N2-Succinyl-L-glutamate 5-semialdehyde | cytosol | 2.6.1.81 | astC | -
SGSAD: Succinylglutamic semialdehyde dehydrogenase | H2O + NAD+ + N2-Succinyl-L-glutamate 5-semialdehyde => 2 H+ + NADH + N2-Succinyl-L-glutamate | cytosol | 1.2.1.71 | astD | -
SGDS: Succinylglutamate desuccinylase | H2O + N2-Succinyl-L-glutamate => L-Glutamate + Succinate | cytosol | 3.5.1.96 | astE | -
ORNDC: Ornithine Decarboxylase | H+ + Ornithine => CO2 + Putrescine | cytosol | 4.1.1.17 | speC or speF | -
ADMDC: Adenosylmethionine decarboxylase | S-Adenosyl-L-methionine + H+ => S-Adenosylmethioninamine + CO2 | cytosol | 4.1.1.50 | speD | -
APCS: Aminopropylcadaverine synthase | 1,5-Diaminopentane + S-Adenosylmethioninamine => 5-Methylthioadenosine + H+ + N-3-aminopropyl-1,5-diaminopentane | cytosol | 2.5.1, 2.5.1.16 | speE | -
AMPTASEPG: Aminopeptidase (pro-gly) | H2O + L-Prolinylglycine => Glycine + L-Proline | cytosol | - | pepB or pepN or pepA or pepD | -
ARGDCpp: Arginine decarboxylase | L-Arginine + H+ => Agmatine + CO2 | periplasm | 4.1.1.19 | speA | -
CBPS: Carbamoyl-phosphate synthase (glutamine-hydrolysing) | 2 ATP + L-Glutamine + H2O + Bicarbonate => 2 ADP + Carbamoyl phosphate + L-Glutamate + 2 H+ + Phosphate | cytosol | 6.3.5.5 | carA and carB | -

Genes: gabT, puuE, patD, argB, argA, argE, astC, argD, speD, speB, argC, pepB, pepN, pepA, pepD, speE, adiA, speA, argH, argG, astA, carA, carB, proA, yihU, proB, gss, mtn, argI, argF, speC, speF, putA, proC, patA, astB, astE, astD, speG, sad, gabD